KBase model GCF_000265365.1: Thiamine metabolism
Organism: Alistipes finegoldii DSM 17242
3 reactions and 3 genes.
The model file names no subsystems; reactions are grouped by the subsystem or pathway that their identifiers have in BiGG, VMH, KEGG or MetaCyc, so a group may be only a fragment of its pathway.

- Pyruvate + H+ + Glyceraldehyde3-phosphate -> CO2 + 1-deoxy-D-xylulose5-phosphate in the cytosol. 1-Deoxy-D-xylulose-5-phosphate pyruvate-lyase (carboxylating) (EC 2.2.1.7), encoded by ALFI_RS06010. KEGG R05636.
- 4-Methyl-5--2-phosphoethyl-thiazole + 4-Amino-2-methyl-5-diphosphomethylpyrimidine -> PPi + Thiamine phosphate in the cytosol. 2-methyl-4-amino-5-hydroxymethylpyrimidine-diphosphate:4-methyl-5-(2-phosphoethyl)-thiazole 2-methyl-4-aminopyridine-5-methenyltransferase (EC 2.5.1.3), no gene assigned. KEGG R03223.
- ATP + H+ + Thiamine phosphate <-> ADP + TPP in the cytosol. ATP:thiamin-phosphate phosphotransferase (EC 2.7.4.16), encoded by ALFI_RS00675 and ALFI_RS05490. KEGG R00617.